One subsystem of BF_LR (itsamit/BovineGut), a genome-scale metabolic model of an organism or community that the file does not name: 43 reactions and 30 genes.
The model file names no subsystems; reactions are grouped by the subsystem or pathway that their identifiers have in BiGG, VMH, KEGG or MetaCyc, so a group may be only a fragment of its pathway.

1. ATP:L-glutamate 5-phosphotransferase, EC 2.7.2.11
   L-Glutamate + ATP ⇌ L-Glutamyl 5-phosphate + ADP  (c0bf)
   Genes: fig|6666666.1032887.peg.59

2. L glutamate 5 semialdehyde NADP plus 5 oxidoreductase phosphorylating, EC 1.2.1.41
   NADPH + H+ + L-Glutamyl 5-phosphate → NADP + Phosphate + L-Glutamate5-semialdehyde  (c0bf)
   Genes: fig|6666666.1032887.peg.4051

3. L-glutamate 5-semialdehyde dehydratase (spontaneous)
   L-Glutamate5-semialdehyde → 1-Pyrroline-5-carboxylate + H2O + H+  (c0bf)
   Genes: unknown gene

4. L-Proline:NADP+ 5-oxidoreductase, EC 1.5.1.2
   NADP + L-Proline ⇌ NADPH + 2 H+ + 1-Pyrroline-5-carboxylate  (c0bf)
   Genes: fig|6666666.1032887.peg.3006

5. L-Proline:NAD+ 5-oxidoreductase, EC 1.5.1.2
   NAD + L-Proline ⇌ NADH + 2 H+ + 1-Pyrroline-5-carboxylate  (c0bf)
   Genes: fig|6666666.1032887.peg.3006

6. L-Ornithine:2-oxo-acid aminotransferase, EC 2.6.1.13
   L-Glutamate + L-Glutamate5-semialdehyde → 2-Oxoglutarate + Ornithine  (c0bf)
   Genes: unknown gene

7. N2-Acetyl-L-ornithine:L-glutamate N-acetyltransferase, EC 2.3.1.35
   N-Acetylornithine + L-Glutamate ⇌ Ornithine + N-Acetyl-L-glutamate  (c0bf)
   Genes: fig|6666666.1032887.peg.2484

8. L ornithine carboxy lyase putrescine forming, EC 4.1.1.17
   Ornithine + H+ → Putrescine + CO2  (c0bf)
   Genes: fig|6666666.1032887.peg.2964 or fig|6666666.1032887.peg.3898 or fig|6666666.1032887.peg.920

9. Carbamoyl-phosphate:L-ornithine carbamoyltransferase, EC 2.1.3.3
   Ornithine + Carbamoylphosphate → Phosphate + H+ + Citrulline  (c0bf)
   Genes: fig|6666666.1032887.peg.2840

10. Acetyl-CoA:L-glutamate N-acetyltransferase, EC 2.3.1.1
   Acetyl-CoA + L-Glutamate → N-Acetyl-L-glutamate + CoA + H+  (c0bf)
   Genes: fig|6666666.1032887.peg.2484

11. Creatinine iminohydrolase, EC 3.5.4.1, 3.5.4.21
   Creatinine + H2O + H+ ⇌ N-Methylhydantoin + NH3  (c0bf)
   Genes: fig|6666666.1032887.peg.4036

12. 1-Pyrroline-4-hydroxy-2-carboxylate aminohydrolase (decyclizing), EC 3.5.4.22
   2,5-Dioxopentanoate + NH3 → 1-Pyrroline-4-hydroxy-2-carboxylate + H2O + H+  (c0bf)
   Genes: fig|6666666.1032887.peg.4034

13. gamma-glutamyl-gamma aminobutyric acid dehydrogenase, EC 1.2.1.-
   gamma-glutamyl-gamma-butyraldehyde + H2O + NADP → gamma-Glutamyl-GABA + NADPH + 2 H+  (c0bf)
   Genes: fig|6666666.1032887.peg.18

14. L-Arginine iminohydrolase, EC 3.5.3.6
   H2O + L-Arginine → Citrulline + NH3  (c0bf)
   Genes: fig|6666666.1032887.peg.3588 or fig|6666666.1032887.peg.3588

15. L arginine carboxy lyase agmatine forming, EC 4.1.1.19
   L-Arginine + H+ → Agmatine + CO2  (c0bf)
   Genes: fig|6666666.1032887.peg.2964 or fig|6666666.1032887.peg.772

16. Agmatine iminohydrolase, EC 3.5.3.12
   H2O + Agmatine → N-Carbamoylputrescine + NH3  (c0bf)
   Genes: fig|6666666.1032887.peg.874

17. L-Arginine amidinohydrolase, EC 3.5.3.1
   H2O + L-Arginine → Ornithine + Urea  (c0bf)
   Genes: fig|6666666.1032887.peg.1537

18. 4-Aminobutyraldehyde:NAD+ oxidoreductase, EC 1.2.1.3
   4-Aminobutanal + H2O + NADP → GABA + NADPH + 2 H+  (c0bf)
   Genes: fig|6666666.1032887.peg.4136

19. 4-aminobutanal:NAD+ 1-oxidoreductase, EC 1.2.1.-, 1.2.1.19, 1.2.1.3
   H2O + NAD + 4-Aminobutanal → NADH + 2 H+ + GABA  (c0bf)
   Genes: fig|6666666.1032887.peg.4136 or fig|6666666.1032887.peg.18

20. rxn05126, EC 1.2.1.-
   H2O + NAD + gamma-glutamyl-gamma-butyraldehyde → NADH + 2 H+ + gamma-Glutamyl-GABA  (c0bf)
   Genes: fig|6666666.1032887.peg.18

21. N2-succinyl-L-arginine iminohydrolase (decarboxylating), EC 2.6.1.69, 3.5.3.23
   N2-Succinyl-L-arginine + 2 H2O + 2 H+ → N2-Succinyl-L-ornithine + CO2 + 2 NH3  (c0bf)
   Genes: fig|6666666.1032887.peg.3588

22. N acetyl L glutamate 5 semialdehyde NADP plus 5 oxidoreductase phosphrylating, EC 1.2.1.38
   n-acetylglutamyl-phosphate + NADPH + H+ → 2-Acetamido-5-oxopentanoate + NADP + Phosphate  (c0bf)
   Genes: fig|6666666.1032887.peg.2482

23. gamma-glutamyl-gamma aminobutyric acid dehydrogenase, EC 1.2.1.-
   gamma-glutamyl-gamma-butyraldehyde + H2O + NADP → gamma-Glutamyl-GABA + NADPH + 2 H+  (c0lr)
   Genes: fig|6666666.1104740.peg.1033

24. L-Arginine iminohydrolase, EC 3.5.3.6
   H2O + L-Arginine → NH3 + Citrulline  (c0lr)
   Genes: fig|6666666.1104740.peg.1792 or fig|6666666.1104740.peg.1792

25. 4-Guanidinobutanamide amidohydrolase, EC 3.5.1.4
   4-Guanidinobutanamide + H2O → 4-Guanidinobutanoate + NH3  (c0lr)
   Genes: fig|6666666.1104740.peg.418

26. 4-Guanidinobutanoate amidinohydrolase, EC 3.5.3.7
   H2O + 4-Guanidinobutanoate ⇌ GABA + Urea  (c0lr)
   Genes: fig|6666666.1104740.peg.567

27. L-Proline:NADP+ 5-oxidoreductase, EC 1.5.1.2
   NADP + L-Proline ⇌ NADPH + 2 H+ + 1-Pyrroline-5-carboxylate  (c0lr)
   Genes: fig|6666666.1104740.peg.482

28. L-Proline:NAD+ 5-oxidoreductase, EC 1.5.1.2
   NAD + L-Proline ⇌ NADH + 2 H+ + 1-Pyrroline-5-carboxylate  (c0lr)
   Genes: fig|6666666.1104740.peg.482

29. carbamoyl-phosphate:N2-acetyl-L-ornithine carbamoyltransferase, EC 2.1.3.9
   Carbamoylphosphate + N-Acetylornithine → N-Acetyl-L-citrulline + Phosphate + H+  (c0lr)
   Genes: fig|6666666.1104740.peg.1201

30. 4-aminobutanal:NAD+ 1-oxidoreductase, EC 1.2.1.-, 1.2.1.19, 1.2.1.3
   4-Aminobutanal + H2O + NAD → NADH + 2 H+ + GABA  (c0lr)
   Genes: fig|6666666.1104740.peg.1033

31. rxn05126, EC 1.2.1.-
   H2O + NAD + gamma-glutamyl-gamma-butyraldehyde → NADH + 2 H+ + gamma-Glutamyl-GABA  (c0lr)
   Genes: fig|6666666.1104740.peg.1033

32. N2-succinyl-L-arginine iminohydrolase (decarboxylating), EC 2.6.1.69, 3.5.3.23
   N2-Succinyl-L-arginine + 2 H2O + 2 H+ → N2-Succinyl-L-ornithine + CO2 + 2 NH3  (c0lr)
   Genes: fig|6666666.1104740.peg.1792

33. ATP:L-glutamate 5-phosphotransferase, EC 2.7.2.11
   L-Glutamate + ATP ⇌ L-Glutamyl 5-phosphate + ADP  (c0lr)
   Genes: fig|6666666.1104740.peg.74

34. L glutamate 5 semialdehyde NADP plus 5 oxidoreductase phosphorylating, EC 1.2.1.41
   NADPH + H+ + L-Glutamyl 5-phosphate → NADP + L-Glutamate5-semialdehyde + Phosphate  (c0lr)
   Genes: fig|6666666.1104740.peg.73

35. L-glutamate 5-semialdehyde dehydratase (spontaneous)
   L-Glutamate5-semialdehyde → 1-Pyrroline-5-carboxylate + H2O + H+  (c0lr)
   Genes: unknown gene

36. L-Ornithine:2-oxo-acid aminotransferase, EC 2.6.1.13
   L-Glutamate + L-Glutamate5-semialdehyde → 2-Oxoglutarate + Ornithine  (c0lr)
   Genes: unknown gene

37. N2-Acetyl-L-ornithine:2-oxoglutarate aminotransferase, EC 2.6.1.11
   2-Oxoglutarate + N-Acetylornithine ⇌ L-Glutamate + 2-Acetamido-5-oxopentanoate  (c0lr)

38. Acetyl-CoA:L-glutamate N-acetyltransferase, EC 2.3.1.1
   Acetyl-CoA + L-Glutamate → N-Acetyl-L-glutamate + CoA + H+  (c0lr)
   Genes: fig|6666666.1104740.peg.1513

39. N2-Acetyl-L-ornithine:L-glutamate N-acetyltransferase, EC 2.3.1.35
   N-Acetylornithine + L-Glutamate ⇌ Ornithine + N-Acetyl-L-glutamate  (c0lr)
   Genes: fig|6666666.1104740.peg.1513

40. L ornithine carboxy lyase putrescine forming, EC 4.1.1.17
   Ornithine + H+ → Putrescine + CO2  (c0lr)
   Genes: fig|6666666.1104740.peg.135 or fig|6666666.1104740.peg.1258

41. Carbamoyl-phosphate:L-ornithine carbamoyltransferase, EC 2.1.3.3
   Ornithine + Carbamoylphosphate → Phosphate + H+ + Citrulline  (c0lr)
   Genes: fig|6666666.1104740.peg.1516

42. ATP:N-acetyl-L-glutamate 5-phosphotransferase, EC 2.7.2.8
   ATP + N-Acetyl-L-glutamate ⇌ ADP + n-acetylglutamyl-phosphate  (c0lr)

43. N acetyl L glutamate 5 semialdehyde NADP plus 5 oxidoreductase phosphrylating, EC 1.2.1.38
   n-acetylglutamyl-phosphate + NADPH + H+ → 2-Acetamido-5-oxopentanoate + NADP + Phosphate  (c0lr)
   Genes: fig|6666666.1104740.peg.1512

Genes: fig|6666666.1032887.peg.59, fig|6666666.1032887.peg.2484, fig|6666666.1032887.peg.4036, fig|6666666.1032887.peg.2964, fig|6666666.1032887.peg.3898, fig|6666666.1032887.peg.920, fig|6666666.1032887.peg.4034, fig|6666666.1032887.peg.18, fig|6666666.1032887.peg.3588, fig|6666666.1032887.peg.772, fig|6666666.1032887.peg.1537, fig|6666666.1032887.peg.3006, fig|6666666.1032887.peg.4136, fig|6666666.1032887.peg.4051, fig|6666666.1032887.peg.2482, fig|6666666.1032887.peg.874, fig|6666666.1032887.peg.2840, fig|6666666.1104740.peg.74, fig|6666666.1104740.peg.1513, fig|6666666.1104740.peg.135, fig|6666666.1104740.peg.1258, fig|6666666.1104740.peg.1033, fig|6666666.1104740.peg.1792, fig|6666666.1104740.peg.418, fig|6666666.1104740.peg.567, fig|6666666.1104740.peg.482, fig|6666666.1104740.peg.1201, fig|6666666.1104740.peg.73, fig|6666666.1104740.peg.1512, fig|6666666.1104740.peg.1516

Subsystem: Arginine and proline metabolism